Pentose and glucuronate interconversions in Alicyclobacillus acidocaldarius (strain Tc-4-1)
Subsystem of Path2Models BMID000000140849, a genome-scale metabolic model of Alicyclobacillus acidocaldarius (strain Tc-4-1). It holds 12 reactions and 11 genes.
The model assigns no subsystems; reactions are grouped by the KEGG pathway of their KEGG reaction, so a group may be only a fragment of its pathway. Arrows are two-way because the pipeline did not curate directions.

reaction | equation | compartment | EC | gene rule | PMID
L-Arabinose aldose-ketose-isomerase | L-arabinopyranose <=> L-Ribulose | intracellular | 5.3.1.4 | TC41_3262 | -
ATP:L-ribulose 5-phosphotransferase | H(+) + ADP + L-ribulose 5-phosphate(2-) <=> L-Ribulose + ATP | intracellular | 2.7.1.16 | TC41_3264 | -
ATP:D-ribulose 5-phosphotransferase | H(+) + D-ribulose 5-phosphate(2-) + ADP <=> ATP + D-Ribulose | intracellular | 2.7.1.16, 2.7.1.47 | TC41_3264 | -
L-ribulose-5-phosphate 4-epimerase | D-xylulose 5-phosphate(2-) <=> L-ribulose 5-phosphate(2-) | intracellular | 5.1.3.4 | TC41_3263 | -
ATP:D-xylulose 5-phosphotransferase | H(+) + D-xylulose 5-phosphate(2-) + ADP <=> ATP + D-Xylulose | intracellular | 2.7.1.17 | TC41_2304 | -
D-xylose aldose-ketose-isomerase | D-xylose <=> D-Xylulose | intracellular | 5.3.1.5 | TC41_2305 | -
UTP:alpha-D-glucose-1-phosphate uridylyltransferase | H(+) + diphosphate(3-) + UDP-D-glucose(2-) <=> H(+) + UTP (3-) + alpha-D-glucose 1-phosphate(2-) | intracellular | 2.7.7.9 | TC41_2193 | -
D-mannonate hydro-lyase | H2O + 2-dehydro-3-deoxy-D-gluconate <=> D-mannonate | intracellular | 4.2.1.8 | TC41_2570 | -
D-altronate hydro-lyase (2-dehydro-3-deoxy-D-gluconate-forming) | H2O + 2-dehydro-3-deoxy-D-gluconate <=> D-altronate | intracellular | 4.2.1.7 | TC41_1468 | -
D-Altronate:NAD+ 3-oxidoreductase | H(+) + NADH(2-) + D-Tagaturonate <=> D-altronate + NAD(+) | intracellular | 1.1.1.57, 1.1.1.58 | TC41_1470 | -
ATP:L-xylulose 1-phosphotransferase | ATP + L-Xylulose <=> ADP + L-Xylulose 1-phosphate | intracellular | 2.7.1.5 | TC41_0672 | -
2,5-dioxopentanoate:NADP+ 5-oxidoreductase | H2O + NADP(+) + 2,5-dioxopentanoate <=> 2 H(+) + 2-oxoglutarate + NADPH | intracellular | 1.2.1.-, 1.2.1.26, 1.2.1.3 | TC41_0430 | -

Genes: TC41_3262, TC41_3264, TC41_3263, TC41_2304, TC41_2305, TC41_2193, TC41_2570, TC41_1468, TC41_1470, TC41_0672, TC41_0430